C4 photosynthetic carbon assimilation cycle, PEPCK type in Eutrema salsugineum
Subsystem of Eutrema_salsugineum_SEED_model (dengxiao01/model_contorl), a genome-scale metabolic model of Eutrema salsugineum. It holds 3 reactions.
The model file names no subsystems; reactions are grouped by the subsystem or pathway that their identifiers have in BiGG, VMH, KEGG or MetaCyc, so a group may be only a fragment of its pathway.

1. transport of PEP d0 (rxn27360_d0)
   Phosphoenolpyruvate [stroma_0] <=> Phosphoenolpyruvate [cytosol_0]
   Genes: unknown gene

2. transport of PEP m0 (rxn27360_m0)
   Phosphoenolpyruvate [mitochondria_0] <=> Phosphoenolpyruvate [cytosol_0]
   Genes: unknown gene

3. transport of PEP x0 (rxn27360_x0)
   Phosphoenolpyruvate [peroxisome_0] <=> Phosphoenolpyruvate [cytosol_0]
   Genes: unknown gene